One subsystem of EMBL GEMs Aster yellows witches broom phytoplasma AYWB, a genome-scale metabolic model of Aster yellows witches broom phytoplasma AYWB: 5 reactions.
The model file names no subsystems; reactions are grouped by the subsystem or pathway that their identifiers have in BiGG, VMH, KEGG or MetaCyc, so a group may be only a fragment of its pathway.

1. Fatty acid biosynthesis (n-C14:0)
   Dodecanoyl-ACP (n-C12:0ACP) + 3 H+ + Malonyl-[acyl-carrier protein] + 2 NADPH -> Acyl carrier protein + CO2 + H2O + Myristoyl-ACP (n-C14:0ACP) + 2 NADP+  (cytosol)

2. Fatty acid biosynthesis (n-C16:0)
   3 H+ + Malonyl-[acyl-carrier protein] + Myristoyl-ACP (n-C14:0ACP) + 2 NADPH -> Acyl carrier protein + CO2 + H2O + 2 NADP+ + Palmitoyl-ACP (n-C16:0ACP)  (cytosol)

3. Fatty acid biosynthesis (n-C18:0)
   3 H+ + Malonyl-[acyl-carrier protein] + 2 NADPH + Palmitoyl-ACP (n-C16:0ACP) -> Acyl carrier protein + CO2 + H2O + 2 NADP+ + Octadecanoyl-ACP (n-C18:0ACP)  (cytosol)

4. Fatty acid biosynthesis (n-C18:1)
   2 H+ + Malonyl-[acyl-carrier protein] + NADPH + Palmitoyl-ACP (n-C16:0ACP) -> Acyl carrier protein + CO2 + H2O + NADP+ + Cis-octadec-11-enoyl-[acyl-carrier protein] (n-C18:1)  (cytosol)

5. Fatty acid biosynthesis (n-C16:1)
   2 H+ + Malonyl-[acyl-carrier protein] + Myristoyl-ACP (n-C14:0ACP) + NADPH -> Acyl carrier protein + CO2 + H2O + Cis-hexadec-9-enoyl-[acyl-carrier protein] (n-C16:1) + NADP+  (cytosol)

Subsystem: Fatty acid synthesis